Carbohydrate Metabolism: Galactose Metabolism in an organism or community that the file does not name
Subsystem of Model Exported from COBRA Toolbox (Diogo-Antunes/MastersProject), a genome-scale metabolic model of an organism or community that the file does not name. It holds 7 reactions and 10 genes.

reaction | equation | compartment | EC | gene rule | PMID
B-galactosidase | H2O-H2O + Lactose -> D-Galactose + D-Glucose | cytosol | 3.2.1.108, 3.2.1.23 | BZO99_RS07490 | 29147021, 25527553, 29020004
Aldose 1 epimerase | D-Galactose <-> Alpha-D-galactose | cytosol | 5.1.3.3 | BZO99_RS05825 or BZO99_RS07515 or BZO99_RS01845 | 23974365, 32194617, 29147021, 25527553
Galactokinase | Alpha-D-galactose + ATP <-> ADP + Alpha-D-Galactose-1-phosphate + H+ | cytosol | 2.7.1.6 | BZO99_RS07510 | 23974365, 32194617, 25527553, 30625152, 29020004
Galactose 1 phosphate uridylyltransferase | Alpha-D-Galactose-1-phosphate + H+ + UTP <-> Diphosphate + UDPgalactose | cytosol | 2.7.7.10, 2.7.7.64 | BZO99_RS07505 | 23974365, 32194617
UDPglucose 4-epimerase | UDPglucose <-> UDPgalactose | cytosol | 5.1.3.2 | BZO99_RS07485 or BZO99_RS02835 | 23974365, 32194617, 29147021, 25527553, 29020004
UDPglucose--hexose-1-phosphate uridylyltransferase | Alpha-D-Galactose-1-phosphate + UDPglucose -> D-Glucose-1-phosphate + UDPgalactose | cytosol | 2.7.7.12 | BZO99_RS07505 | 32194617, 29147021, 25527553, 30625152
Phosphofructokinase (D-tagatose 6-phosphate) | ATP + D-Tagatose-6-phosphate -> ADP + H+ + D-Tagatose-1,6-biphosphate | cytosol | 2.7.1.11, 2.7.1.144, 2.7.1.56 | BZO99_RS00135 or BZO99_RS08295 | 23974365, 32194617, 25527553, 29020004

Genes: BZO99_RS07510, BZO99_RS05825, BZO99_RS07515, BZO99_RS01845, BZO99_RS07505, BZO99_RS07490, BZO99_RS00135, BZO99_RS08295, BZO99_RS07485, BZO99_RS02835